# Nucleotide metabolism - Shewanella denitrificans
KEGG pathway sdn01232
Organism: Shewanella denitrificans (Prokaryotes > Bacteria > other Gammaproteobacteria > Shewanella)
Genes are placed on KEGG's reference pathway by orthology. The organism may not use every step.
Class: Pathway map

Deoxyribonucleotide biosynthesis, ADP/GDP/CDP/UDP => dATP/dGTP/dCTP/dUTP (module M00053, complete in this genome)
Step 1: ADP => dADP. dADP + Thioredoxin disulfide + H2O <=> Thioredoxin + ADP (R02017, EC 1.17.4.1). Catalysed by ribonucleoside-diphosphate reductase alpha chain: Sden_1952; ribonucleoside-diphosphate reductase beta chain: Sden_1953.
Step 2: dADP <=> dATP. ATP + dADP <=> ADP + dATP (R01137, EC 2.7.4.6). Catalysed by nucleoside-diphosphate kinase: Sden_2390.
Step 3: New starting compound: GDP => dGDP. dGDP + Thioredoxin disulfide + H2O <=> GDP + Thioredoxin (R02019, EC 1.17.4.1). Catalysed by ribonucleoside-diphosphate reductase alpha chain: Sden_1952; ribonucleoside-diphosphate reductase beta chain: Sden_1953.
Step 4: dGDP <=> dGTP. ATP + dGDP <=> ADP + dGTP (R01857, EC 2.7.4.6). Catalysed by nucleoside-diphosphate kinase: Sden_2390.
Step 5: New starting compound: CDP => dCDP. dCDP + Thioredoxin disulfide + H2O <=> Thioredoxin + CDP (R02024, EC 1.17.4.1). Catalysed by ribonucleoside-diphosphate reductase alpha chain: Sden_1952; ribonucleoside-diphosphate reductase beta chain: Sden_1953.
Step 6: dCDP <=> dCTP. ATP + dCDP <=> ADP + dCTP (R02326, EC 2.7.4.6). Catalysed by nucleoside-diphosphate kinase: Sden_2390.
Step 7: New starting compound: UDP <=> dUDP. dUDP + Thioredoxin disulfide + H2O <=> Thioredoxin + UDP (R02018, EC 1.17.4.1). Catalysed by ribonucleoside-diphosphate reductase alpha chain: Sden_1952; ribonucleoside-diphosphate reductase beta chain: Sden_1953.
Step 8: dUDP <=> dUTP. ATP + dUDP <=> ADP + dUTP (R02331, EC 2.7.4.6). Catalysed by nucleoside-diphosphate kinase: Sden_2390.

Pyrimidine deoxyribonucleotide biosynthesis, UDP => dTTP (module M00938, complete in this genome)
Step 1: UDP <=> dUDP. Reaction R02018 (Sden_1952, Sden_1953), as in step 7 of module M00053.
Step 2: dUDP <=> dUTP. Reaction R02331 (Sden_2390), as in step 8 of module M00053.
Step 3: dUTP => dUMP. dUTP + H2O <=> dUMP + Diphosphate (R02100, EC 3.6.1.23). Catalysed by dUTP diphosphatase: Sden_0324.
Step 4: dUMP => dTMP. dUMP + 5,10-Methylenetetrahydrofolate <=> Dihydrofolate + dTMP (R02101, EC 2.1.1.45). Catalysed by thymidylate synthase: Sden_2779.
Step 5: dTMP => dTDP. ATP + dTMP <=> ADP + dTDP (R02094, EC 2.7.4.9). Catalysed by dTMP kinase: Sden_1167, Sden_2051.
Step 6: dTDP <=> dTTP. ATP + dTDP <=> ADP + dTTP (R02093, EC 2.7.4.6). Catalysed by nucleoside-diphosphate kinase: Sden_2390.

Guanine ribonucleotide biosynthesis, IMP => GDP,GTP (module M00050, complete in this genome)
Step 1: IMP => Xanthosine 5'-phosphate. IMP + NAD+ + H2O <=> Xanthosine 5'-phosphate + NADH + H+ (R01130, EC 1.1.1.205). Catalysed by IMP dehydrogenase: Sden_1269.
Step 2: Xanthosine 5'-phosphate => GMP. ATP + Xanthosine 5'-phosphate + Ammonia <=> AMP + Diphosphate + GMP (R01230, EC 6.3.5.2). Catalysed by GMP synthase (glutamine-hydrolysing): Sden_1270. Alternatively: ATP + Xanthosine 5'-phosphate + L-Glutamine + H2O <=> AMP + Diphosphate + GMP + L-Glutamate (R01231, EC 6.3.5.2). Catalysed by GMP synthase (glutamine-hydrolysing): Sden_1270.
Step 3: GMP <=> GDP. ATP + GMP <=> ADP + GDP (R00332, EC 2.7.4.8). Catalysed by guanylate kinase: Sden_3433.
Step 4: GDP <=> GTP. ATP + GDP <=> ADP + GTP (R00330, EC 2.7.4.6). Catalysed by nucleoside-diphosphate kinase: Sden_2390.

Pyrimidine ribonucleotide biosynthesis, UMP => UDP/UTP,CDP/CTP (module M00052, complete in this genome)
Step 1: UMP <=> UDP. ATP + UMP <=> ADP + UDP (R00158, EC 2.7.4.22). Catalysed by uridylate kinase: Sden_1556.
Step 2: UDP <=> UTP. ATP + UDP <=> ADP + UTP (R00156, EC 2.7.4.6). Catalysed by nucleoside-diphosphate kinase: Sden_2390.
Step 3: UTP => CTP. ATP + UTP + Ammonia <=> ADP + Orthophosphate + CTP (R00571, EC 6.3.4.2). Catalysed by CTP synthase: Sden_1195. Alternatively: ATP + UTP + L-Glutamine + H2O <=> ADP + Orthophosphate + CTP + L-Glutamate (R00573, EC 6.3.4.2). Catalysed by CTP synthase: Sden_1195.
Step 4: CTP <=> CDP. ATP + CDP <=> ADP + CTP (R00570, EC 2.7.4.6). Catalysed by nucleoside-diphosphate kinase: Sden_2390.

Adenine ribonucleotide biosynthesis, IMP => ADP,ATP (module M00049, complete in this genome)
Step 1: IMP => N6-(1,2-Dicarboxyethyl)-AMP. GTP + IMP + L-Aspartate <=> GDP + Orthophosphate + N6-(1,2-Dicarboxyethyl)-AMP (R01135, EC 6.3.4.4). Catalysed by adenylosuccinate synthase: Sden_0509.
Step 2: N6-(1,2-Dicarboxyethyl)-AMP => AMP. N6-(1,2-Dicarboxyethyl)-AMP <=> Fumarate + AMP (R01083, EC 4.3.2.2). Catalysed by adenylosuccinate lyase: Sden_1826.
Step 3: AMP <=> ADP. ATP + AMP <=> 2 ADP (R00127, EC 2.7.4.3). Catalysed by adenylate kinase: Sden_1430.
Step 4: ADP <=> ATP. ATP + NDP <=> ADP + Nucleoside triphosphate (R00331, EC 2.7.4.6). Catalysed by nucleoside-diphosphate kinase: Sden_2390.

Adenine ribonucleotide degradation, AMP => Urate (module M00958, partly present)
Step 1: AMP => IMP. Reaction R00181. No gene is listed for this step.
Step 2: IMP => Inosine. IMP + H2O <=> Inosine + Orthophosphate (R01126, EC 3.1.3.5, 3.1.3.-). Catalysed by 5'-nucleotidase: Sden_1252; 5'-nucleotidase: Sden_1840; 5'/3'-nucleotidase: Sden_1201; 5'-nucleotidase / UDP-sugar diphosphatase: Sden_2137; GMP/IMP 5'-nucleotidase: Sden_0222.
Step 3: From the substrate of step 1: AMP => Adenosine. AMP + H2O <=> Adenosine + Orthophosphate (R00183, EC 3.1.3.5). Catalysed by 5'-nucleotidase: Sden_1252; 5'-nucleotidase: Sden_1840; 5'/3'-nucleotidase: Sden_1201; 5'-nucleotidase / UDP-sugar diphosphatase: Sden_2137.
Step 4: Adenosine => Inosine. Adenosine + H2O <=> Inosine + Ammonia (R01560, EC 3.5.4.4). Catalysed by adenosine deaminase: Sden_3627; purine-nucleoside/S-methyl-5'-thioadenosine phosphorylase / adenosine deaminase: Sden_2862.
Step 5: Inosine <=> Hypoxanthine. Inosine + Orthophosphate <=> Hypoxanthine + alpha-D-Ribose 1-phosphate (R01863, EC 2.4.2.1). Catalysed by purine-nucleoside phosphorylase: Sden_1028; purine-nucleoside/S-methyl-5'-thioadenosine phosphorylase / adenosine deaminase: Sden_2862; purine/pyrimidine-nucleoside phosphorylase: Sden_1472.
Step 6: Hypoxanthine => Xanthine. Reaction R01768 or R01769. No gene is listed for this step.
Step 7: Xanthine => Urate. Reaction R02103 or R02107. No gene is listed for this step.

Guanine ribonucleotide degradation, GMP => Urate (module M00959, partly present)
Step 1: GMP => Guanosine. GMP + H2O <=> Guanosine + Orthophosphate (R01227, EC 3.1.3.5, 3.1.3.-). Catalysed by 5'-nucleotidase: Sden_1252; 5'-nucleotidase: Sden_1840; 5'/3'-nucleotidase: Sden_1201; 5'-nucleotidase / UDP-sugar diphosphatase: Sden_2137; GMP/IMP 5'-nucleotidase: Sden_0222.
Step 2: Guanosine <=> Guanine. Guanosine + Orthophosphate <=> Guanine + alpha-D-Ribose 1-phosphate (R02147, EC 2.4.2.1). Catalysed by purine-nucleoside phosphorylase: Sden_1028; purine-nucleoside/S-methyl-5'-thioadenosine phosphorylase / adenosine deaminase: Sden_2862; purine/pyrimidine-nucleoside phosphorylase: Sden_1472.
Step 3: Guanine => Xanthine. Reaction R01676. No gene is listed for this step.
Step 4: Xanthine => Urate. Reaction R02103 or R02107. No gene is listed for this step.

Further reactions
- AMP => Adenine. AMP + H2O <=> Adenine + D-Ribose 5-phosphate (R00182, EC 3.2.2.4). Catalysed by pyrimidine/purine-5'-nucleotide nucleosidase: Sden_2557.
- Adenine <=> AMP. AMP + Diphosphate <=> Adenine + 5-Phospho-alpha-D-ribose 1-diphosphate (R00190, EC 2.4.2.7). Catalysed by adenine phosphoribosyltransferase: Sden_2382.
- Hypoxanthine => IMP. IMP + Diphosphate <=> Hypoxanthine + 5-Phospho-alpha-D-ribose 1-diphosphate (R01132, EC 2.4.2.8). Catalysed by hypoxanthine phosphoribosyltransferase: Sden_0654.
- dGTP => Deoxyguanosine. dGTP + H2O <=> Deoxyguanosine + Triphosphate (R01856, EC 3.1.5.1). Catalysed by dGTPase: Sden_1995.
- dGMP => Deoxyguanosine. dGMP + H2O <=> Deoxyguanosine + Orthophosphate (R01968, EC 3.1.3.5, 3.1.3.89). Catalysed by 5'-nucleotidase: Sden_1252; 5'-nucleotidase: Sden_1840; 5'/3'-nucleotidase: Sden_1201; 5'-deoxynucleotidase: Sden_1994; 5'-nucleotidase / UDP-sugar diphosphatase: Sden_2137.
- Deoxyguanosine <=> Guanine. Deoxyguanosine + Orthophosphate <=> Guanine + 2-Deoxy-D-ribose 1-phosphate (R01969, EC 2.4.2.1). Catalysed by purine-nucleoside phosphorylase: Sden_1028.
- Guanine => GMP. GMP + Diphosphate <=> Guanine + 5-Phospho-alpha-D-ribose 1-diphosphate (R01229, EC 2.4.2.8). Catalysed by hypoxanthine phosphoribosyltransferase: Sden_0654.
- dGMP <=> dGDP. ATP + dGMP <=> ADP + dGDP (R02090, EC 2.7.4.8). Catalysed by guanylate kinase: Sden_3433.
- CMP => Cytosine. CMP + H2O <=> Cytosine + D-Ribose 5-phosphate (R00510, EC 3.2.2.10). Catalysed by pyrimidine/purine-5'-nucleotide nucleosidase: Sden_2557.
- Uracil => UMP. UMP + Diphosphate <=> Uracil + 5-Phospho-alpha-D-ribose 1-diphosphate (R00966, EC 2.4.2.9). Catalysed by uracil phosphoribosyltransferase: Sden_2093.
- UMP => Uridine. UMP + H2O <=> Uridine + Orthophosphate (R00963, EC 3.1.3.5, 3.1.3.-). Catalysed by 5'-nucleotidase: Sden_1252; 5'-nucleotidase: Sden_1840; 5'/3'-nucleotidase: Sden_1201; pyrimidine 5'-nucleotidase: Sden_3427; 5'-nucleotidase / UDP-sugar diphosphatase: Sden_2137.
- Uridine => UMP. ATP + Uridine <=> ADP + UMP (R00964, EC 2.7.1.48). Catalysed by uridine kinase: Sden_2054.
- UMP => Uracil. UMP + H2O <=> Uracil + D-Ribose 5-phosphate (R12955, EC 3.2.2.10). Catalysed by pyrimidine/purine-5'-nucleotide nucleosidase: Sden_2557.
- Uridine => UMP. GTP + Uridine <=> GDP + UMP (R00968, EC 2.7.1.48). Catalysed by uridine kinase: Sden_2054.
- Uridine => Uracil. Uridine + H2O <=> Uracil + D-Ribose (R01080, EC 3.2.2.3, 3.2.2.8). Catalysed by pyrimidine-specific ribonucleoside hydrolase: Sden_0940.
- Uridine <=> Uracil. Uridine + Orthophosphate <=> Uracil + alpha-D-Ribose 1-phosphate (R01876, EC 2.4.2.2, 2.4.2.3). Catalysed by uridine phosphorylase: Sden_3074; purine/pyrimidine-nucleoside phosphorylase: Sden_1472.
- CMP => Cytidine. CMP + H2O <=> Cytidine + Orthophosphate (R00511, EC 3.1.3.5, 3.1.3.-). Catalysed by 5'-nucleotidase: Sden_1252; 5'-nucleotidase: Sden_1840; 5'/3'-nucleotidase: Sden_1201; pyrimidine 5'-nucleotidase: Sden_3427; 5'-nucleotidase / UDP-sugar diphosphatase: Sden_2137.
- Cytidine => CMP. ATP + Cytidine <=> ADP + CMP (R00513, EC 2.7.1.48). Catalysed by uridine kinase: Sden_2054.
- CMP <=> CDP. ATP + CMP <=> ADP + CDP (R00512, EC 2.7.4.25). Catalysed by CMP/dCMP kinase: Sden_1752.
- Cytidine => CMP. GTP + Cytidine <=> GDP + CMP (R00517, EC 2.7.1.48). Catalysed by uridine kinase: Sden_2054.
- Cytidine => Uridine. Cytidine + H2O <=> Uridine + Ammonia (R01878, EC 3.5.4.5). Catalysed by cytidine deaminase: Sden_2288.
- Cytidine => Cytosine. Cytidine + H2O <=> Cytosine + D-Ribose (R02137, EC 3.2.2.8). Catalysed by pyrimidine-specific ribonucleoside hydrolase: Sden_0940.
- Cytidine <=> Cytosine. Cytidine + Orthophosphate <=> Cytosine + alpha-D-Ribose 1-phosphate (R02296, EC 2.4.2.2). Catalysed by purine/pyrimidine-nucleoside phosphorylase: Sden_1472.
- dCMP => dUMP. dCMP + H2O <=> dUMP + Ammonia (R01663, EC 3.5.4.12). Catalysed by dCMP deaminase: Sden_0078.
- dUMP => dUDP. ATP + dUMP <=> ADP + dUDP (R02098, EC 2.7.4.9). Catalysed by dTMP kinase: Sden_1167, Sden_2051.
- dUMP => Deoxyuridine. dUMP + H2O <=> Deoxyuridine + Orthophosphate (R02102, EC 3.1.3.5, 3.1.3.89, 3.1.3.-). Catalysed by 5'-nucleotidase: Sden_1252; 5'-nucleotidase: Sden_1840; 5'/3'-nucleotidase: Sden_1201; 5'-deoxynucleotidase: Sden_1994; pyrimidine 5'-nucleotidase: Sden_3427; 5'-nucleotidase / UDP-sugar diphosphatase: Sden_2137.
- Deoxyuridine => dUMP. ATP + Deoxyuridine <=> ADP + dUMP (R02099, EC 2.7.1.21). Catalysed by thymidine kinase: Sden_2536.
- dCMP => Deoxycytidine. dCMP + H2O <=> Deoxycytidine + Orthophosphate (R01664, EC 3.1.3.5, 3.1.3.89, 3.1.3.-). Catalysed by 5'-nucleotidase: Sden_1252; 5'-nucleotidase: Sden_1840; 5'/3'-nucleotidase: Sden_1201; 5'-deoxynucleotidase: Sden_1994; pyrimidine 5'-nucleotidase: Sden_3427; 5'-nucleotidase / UDP-sugar diphosphatase: Sden_2137.
- dCMP <=> dCDP. ATP + dCMP <=> ADP + dCDP (R01665, EC 2.7.4.25). Catalysed by CMP/dCMP kinase: Sden_1752.
- Deoxycytidine => Deoxyuridine. Deoxycytidine + H2O <=> Deoxyuridine + Ammonia (R02485, EC 3.5.4.5). Catalysed by cytidine deaminase: Sden_2288.
- dTMP => Thymidine. dTMP + H2O <=> Thymidine + Orthophosphate (R01569, EC 3.1.3.5, 3.1.3.89, 3.1.3.-). Catalysed by 5'-nucleotidase: Sden_1252; 5'-nucleotidase: Sden_1840; 5'/3'-nucleotidase: Sden_1201; 5'-deoxynucleotidase: Sden_1994; pyrimidine 5'-nucleotidase: Sden_3427; 5'-nucleotidase / UDP-sugar diphosphatase: Sden_2137.
- Thymidine => dTMP. ATP + Thymidine <=> ADP + dTMP (R01567, EC 2.7.1.21). Catalysed by thymidine kinase: Sden_2536.
- dTMP => Thymine. dTMP + H2O <=> Thymine + 2-Deoxy-D-ribose 1-phosphate (R12956, EC 3.2.2.10). Catalysed by pyrimidine/purine-5'-nucleotide nucleosidase: Sden_2557.
- Thymidine <=> Thymine. Thymidine + Orthophosphate <=> Thymine + 2-Deoxy-D-ribose 1-phosphate (R01570, EC 2.4.2.2, 2.4.2.4). Catalysed by thymidine phosphorylase: Sden_1026; purine/pyrimidine-nucleoside phosphorylase: Sden_1472.
- dTTP => dTMP. dTTP + H2O <=> dTMP + Diphosphate (R11323, EC 3.6.1.9, 3.6.1.-). Catalysed by nucleoside triphosphate diphosphatase: Sden_1194; nucleoside triphosphate pyrophosphatase: Sden_3331.
- Inosine <=> IMP. ATP + Inosine <=> ADP + IMP (R01131, EC 2.7.1.73). Catalysed by inosine kinase: Sden_1431.
- Adenosine <=> Adenine. Adenosine + Orthophosphate <=> Adenine + alpha-D-Ribose 1-phosphate (R01561, EC 2.4.2.1). Catalysed by purine-nucleoside phosphorylase: Sden_1028; purine-nucleoside/S-methyl-5'-thioadenosine phosphorylase / adenosine deaminase: Sden_2862; purine/pyrimidine-nucleoside phosphorylase: Sden_1472.
- Xanthine => Xanthosine 5'-phosphate. Xanthosine 5'-phosphate + Diphosphate <=> Xanthine + 5-Phospho-alpha-D-ribose 1-diphosphate (R02142, EC 2.4.2.8). Catalysed by hypoxanthine phosphoribosyltransferase: Sden_0654.
- Xanthosine 5'-phosphate => Xanthosine. Xanthosine 5'-phosphate + H2O <=> Xanthosine + Orthophosphate (R02719, EC 3.1.3.5). Catalysed by 5'-nucleotidase: Sden_1252; 5'-nucleotidase: Sden_1840; 5'/3'-nucleotidase: Sden_1201; 5'-nucleotidase / UDP-sugar diphosphatase: Sden_2137.
- Xanthosine <=> Xanthine. Xanthosine + Orthophosphate <=> Xanthine + alpha-D-Ribose 1-phosphate (R02297, EC 2.4.2.1). Catalysed by purine-nucleoside phosphorylase: Sden_1028; purine/pyrimidine-nucleoside phosphorylase: Sden_1472.
- ATP => AMP. ATP + H2O <=> AMP + Diphosphate (R00087, EC 3.6.1.9). Catalysed by nucleoside triphosphate diphosphatase: Sden_1194.
- ATP => dATP. ATP + Formate <=> dATP + CO2 + H2O (R11634, EC 1.1.98.6). Catalysed by ribonucleoside-triphosphate reductase (formate): Sden_1419.
- GTP => GMP. GTP + H2O <=> GMP + Diphosphate (R00426, EC 3.6.1.9). Catalysed by nucleoside triphosphate diphosphatase: Sden_1194.
- GTP => dGTP. GTP + Formate <=> dGTP + CO2 + H2O (R11633, EC 1.1.98.6). Catalysed by ribonucleoside-triphosphate reductase (formate): Sden_1419.
- UTP => UMP. UTP + H2O <=> UMP + Diphosphate (R00662, EC 3.6.1.9, 3.6.1.-). Catalysed by nucleoside triphosphate diphosphatase: Sden_1194; nucleoside triphosphate pyrophosphatase: Sden_3331; UTP pyrophosphatase: Sden_1415.
- UTP => dUTP. UTP + Formate <=> dUTP + CO2 + H2O (R11635, EC 1.1.98.6). Catalysed by ribonucleoside-triphosphate reductase (formate): Sden_1419.
- CTP => CMP. CTP + H2O <=> CMP + Diphosphate (R00515, EC 3.6.1.9, 3.6.1.-). Catalysed by nucleoside triphosphate diphosphatase: Sden_1194; nucleoside triphosphate pyrophosphatase: Sden_3331.
- CTP => dCTP. CTP + Formate <=> dCTP + CO2 + H2O (R11636, EC 1.1.98.6). Catalysed by ribonucleoside-triphosphate reductase (formate): Sden_1419.
- Guanosine <=> GMP. ATP + Guanosine <=> ADP + GMP (R01228, EC 2.7.1.73). Catalysed by inosine kinase: Sden_1431.
- XTP => Xanthosine 5'-phosphate. XTP + H2O <=> Xanthosine 5'-phosphate + Diphosphate (R02720, EC 3.6.1.66). Catalysed by XTP/dITP diphosphohydrolase: Sden_2686.
- dIDP <=> dITP. ATP + dIDP <=> ADP + dITP (R03530, EC 2.7.4.6). Catalysed by nucleoside-diphosphate kinase: Sden_2390.
- dITP => 2'-Deoxyinosine 5'-phosphate. dITP + H2O <=> 2'-Deoxyinosine 5'-phosphate + Diphosphate (R03531, EC 3.6.1.66). Catalysed by XTP/dITP diphosphohydrolase: Sden_2686.
- 2'-Deoxyinosine 5'-phosphate => Deoxyinosine. 2'-Deoxyinosine 5'-phosphate + H2O <=> Deoxyinosine + Orthophosphate (R12958, EC 3.1.3.5, 3.1.3.89). Catalysed by 5'-nucleotidase: Sden_1252; 5'-nucleotidase: Sden_1840; 5'/3'-nucleotidase: Sden_1201; 5'-deoxynucleotidase: Sden_1994; 5'-nucleotidase / UDP-sugar diphosphatase: Sden_2137.
- Deoxyinosine <=> Hypoxanthine. Deoxyinosine + Orthophosphate <=> Hypoxanthine + 2-Deoxy-D-ribose 1-phosphate (R02748, EC 2.4.2.1). Catalysed by purine-nucleoside phosphorylase: Sden_1028.
- XTP => XDP. XTP + H2O <=> XDP + Orthophosphate (R12589, EC 3.6.1.73). Catalysed by inosine/xanthosine triphosphatase: Sden_0756.
- ITP => IDP. ITP + H2O <=> IDP + Orthophosphate (R00719, EC 3.6.1.73). Catalysed by inosine/xanthosine triphosphatase: Sden_0756.
- IDP <=> ITP. ATP + IDP <=> ADP + ITP (R00722, EC 2.7.4.6). Catalysed by nucleoside-diphosphate kinase: Sden_2390.
- dAMP <=> dADP. ATP + dAMP <=> ADP + dADP (R01547, EC 2.7.4.3). Catalysed by adenylate kinase: Sden_1430.
- dAMP => Deoxyadenosine. dAMP + H2O <=> Deoxyadenosine + Orthophosphate (R02088, EC 3.1.3.5, 3.1.3.89). Catalysed by 5'-nucleotidase: Sden_1252; 5'-nucleotidase: Sden_1840; 5'/3'-nucleotidase: Sden_1201; 5'-deoxynucleotidase: Sden_1994; 5'-nucleotidase / UDP-sugar diphosphatase: Sden_2137.
- Deoxyadenosine => Deoxyinosine. Deoxyadenosine + H2O <=> Deoxyinosine + Ammonia (R02556, EC 3.5.4.4). Catalysed by adenosine deaminase: Sden_3627.
- Deoxyadenosine <=> Adenine. Deoxyadenosine + Orthophosphate <=> Adenine + 2-Deoxy-D-ribose 1-phosphate (R02557, EC 2.4.2.1). Catalysed by purine-nucleoside phosphorylase: Sden_1028.

Modules complete in this genome
- Adenine ribonucleotide biosynthesis, IMP => ADP,ATP (M00049)
- Guanine ribonucleotide biosynthesis, IMP => GDP,GTP (M00050)
- Pyrimidine ribonucleotide biosynthesis, UMP => UDP/UTP,CDP/CTP (M00052)
- Deoxyribonucleotide biosynthesis, ADP/GDP/CDP/UDP => dATP/dGTP/dCTP/dUTP (M00053)
- Pyrimidine deoxyribonucleotide biosynthesis, UDP => dTTP (M00938)
